Histidine metabolism in Lacticaseibacillus paracasei
Subsystem of Lactobacillus paracasei strain RI-195 (Tjmoutinho/Lactobacillus), a genome-scale metabolic model of Lacticaseibacillus paracasei. It holds 15 reactions and 15 genes.
The model file names no subsystems; reactions are grouped by the subsystem or pathway that their identifiers have in BiGG, VMH, KEGG or MetaCyc, so a group may be only a fragment of its pathway.

reaction | equation | compartment | EC | gene rule | PMID
5-Amino-2-oxopentanoate:2-oxoglutarate aminotransferase | 2-Oxoglutarate + L-histidinol-phosphate <-> L-Glutamate + imidazole acetol-phosphate | cytosol | 2.6.1.9 | 1597__SBML_DOTlSBML_DOT__peg_._413 or 1597__SBML_DOTlSBML_DOT__peg_._423 | -
N-Formyl-L-glutamate amidohydrolase | H2O + N-Formyl-L-glutamate <-> L-Glutamate + Formate | cytosol | 3.5.1.68 | 1597__SBML_DOTlSBML_DOT__peg_._292 | -
N-Formimino-L-glutamate formiminohydrolase | L-Glutamate + Formamide -> H2O + N-Formimino-L-glutamate | cytosol | 3.5.3.8 | 1597__SBML_DOTlSBML_DOT__peg_._1060 | -
5-Formiminotetrahydrofolate:L-glutamate N-formiminotransferase | L-Glutamate + 5-Formiminotetrahydrofolate <-> Tetrahydrofolate + N-Formimino-L-glutamate | cytosol | 2.1.2.5 | 1597__SBML_DOTlSBML_DOT__peg_._385 | -
N-Formyl-L-aspartate amidohydrolase | H2O + N-Formyl-L-aspartate <-> L-Aspartate + Formate | cytosol | 3.5.1.15, 3.5.1.8 | 1597__SBML_DOTlSBML_DOT__peg_._1157 | -
1-(5-phospho-D-ribosyl)-ATP:diphosphate phospho-alpha-D-ribosyl-transferase | ATP + PRPP -> PPi + H+ + Phosphoribosyl-ATP | cytosol | 2.4.2.17 | 1597__SBML_DOTlSBML_DOT__peg_._414 | -
Phosphoribosyl-ATP pyrophosphohydrolase | H2O + Phosphoribosyl-ATP -> PPi + 2 H+ + Phosphoribosyl-AMP | cytosol | 3.6.1.31 | 1597__SBML_DOTlSBML_DOT__peg_._421 and 1597__SBML_DOTlSBML_DOT__peg_._422 | -
1-(5-phospho-D-ribosyl)-AMP 1,6-hydrolase | H2O + Phosphoribosyl-AMP <-> phosphoribosylformiminoaicar-phosphate | cytosol | 3.5.4.19 | 1597__SBML_DOTlSBML_DOT__peg_._421 and 1597__SBML_DOTlSBML_DOT__peg_._422 | -
N-(5'-Phospho-D-ribosylformimino)-5-amino-1- (5''-phospho-D-ribosyl)-4-imidazolecarboxamide ketol-isomerase | H+ + phosphoribosylformiminoaicar-phosphate <-> phosphoribulosylformimino-AICAR-phosphate | cytosol | 5.3.1.16 | 1597__SBML_DOTlSBML_DOT__peg_._419 | -
Imidazole-glycerol-3-phosphate synthase | L-Glutamine + phosphoribulosylformimino-AICAR-phosphate -> L-Glutamate + 2 H+ + D-erythro-imidazol-glycerol-phosphate + AICAR | cytosol | 2.4.2.-, 4.1.3.-, 4.3.2.10 | 1597__SBML_DOTlSBML_DOT__peg_._420 | -
D-erythro-1-(Imidazol-4-yl)glycerol 3-phosphate hydro-lyase | D-erythro-imidazol-glycerol-phosphate -> H2O + imidazole acetol-phosphate | cytosol | 4.2.1.19 | 1597__SBML_DOTlSBML_DOT__peg_._417 | -
L-Histidinol-phosphate phosphohydrolase | H2O + L-histidinol-phosphate -> Phosphate + L-Histidinol | cytosol | 3.1.3.15 | 1597__SBML_DOTlSBML_DOT__peg_._2306 | -
L-Histidinol:NAD+ oxidoreductase | NAD + L-Histidinol <-> NADH + H+ + L-Histidinal | cytosol | 1.1.1.23 | 1597__SBML_DOTlSBML_DOT__peg_._416 or 1597__SBML_DOTlSBML_DOT__peg_._416 | -
L-Histidinal:NAD+ oxidoreductase | H2O + NAD + L-Histidinal -> NADH + 2 H+ + L-Histidine | cytosol | 1.1.1.23 | 1597__SBML_DOTlSBML_DOT__peg_._416 or 1597__SBML_DOTlSBML_DOT__peg_._416 | -
beta-Alanyl-N(pai)-methyl-L-histidine hydrolase | H2O + Anserine <-> beta-Alanine + 1-Methylhistidine | cytosol | 3.4.13.20, 3.4.13.5 | 1597__SBML_DOTlSBML_DOT__peg_._1278 | -